Histidine metabolism - Vibrio sp. VB16
KEGG pathway viv00340
Organism: Vibrio sp. VB16 (Prokaryotes > Bacteria > other Gammaproteobacteria > Vibrio)
Derived from the reference map by orthology, which does not show that the pathway is active here.
Only part of this genome's gene assignments is listed here.
Class: Metabolism > Amino acid metabolism

Histidine biosynthesis, PRPP => histidine (module M00026, partly present):
1) 5-Phospho-alpha-D-ribose 1-diphosphate <=> 1-(5-Phospho-D-ribosyl)-ATP. 1-(5-Phospho-D-ribosyl)-ATP + Diphosphate <=> ATP + 5-Phospho-alpha-D-ribose 1-diphosphate (R01071, EC 2.4.2.17). Catalysed by ATP phosphoribosyltransferase: hisG (IUZ65_010780).
2) 1-(5-Phospho-D-ribosyl)-ATP => Phosphoribosyl-AMP. Reaction R04035.
3) Phosphoribosyl-AMP => 5-(5-Phospho-D-ribosylaminoformimino)-1-(5-phosphoribosyl)-imidazole-4-carboxamide. Reaction R04037.
4) 5-(5-Phospho-D-ribosylaminoformimino)-1-(5-phosphoribosyl)-imidazole-4-carboxamide => N-(5'-Phospho-D-1'-ribulosylformimino)-5-amino-1-(5''-phospho-D-ribosyl)-4-imidazolecarboxamide. Reaction R04640.
5) N-(5'-Phospho-D-1'-ribulosylformimino)-5-amino-1-(5''-phospho-D-ribosyl)-4-imidazolecarboxamide => D-erythro-1-(Imidazol-4-yl)glycerol 3-phosphate. Reaction R04558.
6) D-erythro-1-(Imidazol-4-yl)glycerol 3-phosphate => 3-(Imidazol-4-yl)-2-oxopropyl phosphate. D-erythro-1-(Imidazol-4-yl)glycerol 3-phosphate <=> 3-(Imidazol-4-yl)-2-oxopropyl phosphate + H2O (R03457, EC 4.2.1.19). Catalysed by imidazoleglycerol-phosphate dehydratase / histidinol-phosphatase: hisB (IUZ65_010765).
7) 3-(Imidazol-4-yl)-2-oxopropyl phosphate <=> L-Histidinol phosphate. L-Histidinol phosphate + 2-Oxoglutarate <=> 3-(Imidazol-4-yl)-2-oxopropyl phosphate + L-Glutamate (R03243, EC 2.6.1.9). Catalysed by histidinol-phosphate aminotransferase: hisC (IUZ65_010770).
8) L-Histidinol phosphate => L-Histidinol. L-Histidinol phosphate + H2O <=> L-Histidinol + Orthophosphate (R03013, EC 3.1.3.15). Catalysed by imidazoleglycerol-phosphate dehydratase / histidinol-phosphatase: hisB.
9) L-Histidinol => L-Histidinal. L-Histidinol + NAD+ <=> L-Histidinal + NADH + H+ (R03012, EC 1.1.1.23). Catalysed by histidinol dehydrogenase: hisD (IUZ65_010775).
10) L-Histidinal => L-Histidine. L-Histidinal + H2O + NAD+ <=> L-Histidine + NADH + H+ (R01163, EC 1.1.1.23). Catalysed by histidinol dehydrogenase: hisD.

Further reactions:
L-Glutamate + L-Cysteine => gamma-L-Glutamyl-L-cysteine. ATP + L-Glutamate + L-Cysteine <=> ADP + Orthophosphate + gamma-L-Glutamyl-L-cysteine (R00894, EC 6.3.2.2). Catalysed by glutamate---cysteine ligase: gshA (IUZ65_013855).
